A KEGG organism pathway
Organism: Nocardioides sp. LMS-CY (Prokaryotes > Bacteria > Actinomycetota > Nocardioides)
Genes are placed on KEGG's reference pathway by orthology. The organism may not use every step.
Only part of this genome's gene assignments is listed here.

[Reactions]
- Acetyl-CoA <=> Acetoacetyl-CoA. 2 Acetyl-CoA <=> CoA + Acetoacetyl-CoA (R00238, EC 2.3.1.9). Catalysed by acetyl-CoA C-acetyltransferase: KM427_09235.
- (S)-3-Hydroxy-3-methylglutaryl-CoA => Acetoacetate + Acetyl-CoA. (S)-3-Hydroxy-3-methylglutaryl-CoA <=> Acetyl-CoA + Acetoacetate (R01360, EC 4.1.3.4). Catalysed by hydroxymethylglutaryl-CoA lyase: KM427_01665, KM427_18240.
- 4-Aminobutanoate <=> Succinate semialdehyde. 4-Aminobutanoate + 2-Oxoglutarate <=> Succinate semialdehyde + L-Glutamate (R01648, EC 2.6.1.19). Catalysed by 4-aminobutyrate aminotransferase / (S)-3-amino-2-methylpropionate transaminase / 5-aminovalerate transaminase: gabT (KM427_03245), gabT (KM427_10235).
- Pyruvate => (S)-2-Acetolactate. (S)-2-Acetolactate + CO2 <=> 2 Pyruvate (R00226, EC 2.2.1.6). Catalysed by acetolactate synthase I/III small subunit: ilvN (KM427_18265).
- Pyruvate => Acetyl-CoA. 2 Reduced ferredoxin + Acetyl-CoA + CO2 + 2 H+ <=> 2 Oxidized ferredoxin + Pyruvate + CoA (R01196, EC 1.2.7.11). Catalysed by 2-oxoglutarate/2-oxoacid ferredoxin oxidoreductase subunit beta: KM427_20490.
- Crotonoyl-CoA <=> (S)-3-Hydroxybutanoyl-CoA. (S)-3-Hydroxybutanoyl-CoA <=> Crotonoyl-CoA + H2O (R03026, EC 4.2.1.17). Catalysed by enoyl-CoA hydratase: KM427_17860, KM427_19025, KM427_20975; 3-hydroxyacyl-CoA dehydrogenase / enoyl-CoA hydratase / 3-hydroxybutyryl-CoA epimerase: KM427_24580.
- (S)-3-Hydroxybutanoyl-CoA <=> Acetoacetyl-CoA. (S)-3-Hydroxybutanoyl-CoA + NAD+ <=> Acetoacetyl-CoA + NADH + H+ (R01975, EC 1.1.1.35). Catalysed by 3-hydroxyacyl-CoA dehydrogenase / enoyl-CoA hydratase / 3-hydroxybutyryl-CoA epimerase: KM427_24580.
- (S)-3-Hydroxybutanoyl-CoA <=> Acetoacetyl-CoA. (S)-3-Hydroxybutanoyl-CoA + NADP+ <=> Acetoacetyl-CoA + NADPH + H+ (R01976, EC 1.1.1.157). Catalysed by 3-hydroxybutyryl-CoA dehydrogenase: KM427_23800.
- (S)-3-Hydroxybutanoyl-CoA <=> (R)-3-Hydroxybutanoyl-CoA (R03276, EC 5.1.2.3). Catalysed by 3-hydroxyacyl-CoA dehydrogenase / enoyl-CoA hydratase / 3-hydroxybutyryl-CoA epimerase: KM427_24580.
- Crotonoyl-CoA => Butanoyl-CoA. Butanoyl-CoA + NADP+ <=> Crotonoyl-CoA + NADPH + H+ (R09738, EC 1.3.1.86). Catalysed by crotonyl-CoA reductase: ccrA (KM427_09225).

This pathway is Butanoate metabolism - Nocardioides sp. LMS-CY.
KEGG pathway nocl00650
Class: Metabolism > Carbohydrate metabolism
